One subsystem of 4A10 (sirno/niche_expansion_data), a genome-scale metabolic model of an organism or community that the file does not name: 7 reactions and 1 gene.
The model file names no subsystems; reactions are grouped by the subsystem or pathway that their identifiers have in BiGG, VMH, KEGG or MetaCyc, so a group may be only a fragment of its pathway.

1. FMN dependent monooxygenase  ethanesulfonate
   O2 + Ethanesulfonate + Flavin mononucleotide reduced => Acetaldehyde + FMN + H+ + H2O + Sulfite  (cytosol)
   Genes: SEED_fig_1060_7_peg_1529

2. FmnRD dependent monooxygenase  methanesulfonate
   Methanesulfonate + O2 + Flavin mononucleotide reduced => Formaldehyde + FMN + H+ + H2O + Sulfite  (cytosol)
   Genes: SEED_fig_1060_7_peg_1529

3. FMN dependent monooxygenase  butanesulfonate
   O2 + Butanesulfonate + Flavin mononucleotide reduced => Butanal + FMN + H+ + H2O + Sulfite  (cytosol)
   Genes: SEED_fig_1060_7_peg_1529

4. FMN dependent monooxygenase  hexanesulfonate
   O2 + Flavin mononucleotide reduced + Hexanesulfonate => FMN + H+ + H2O + Sulfite + Hexanal  (cytosol)
   Genes: SEED_fig_1060_7_peg_1529

5. FMN dependent monooxygenase  taurine
   O2 + Taurine + Flavin mononucleotide reduced => FMN + H+ + H2O + Sulfite + Aminoacetaldehyde  (cytosol)
   Genes: SEED_fig_1060_7_peg_1529

6. FMN dependent monooxygenase  sulfoacetate
   O2 + Flavin mononucleotide reduced + Sulfoacetate => FMN + Glyoxylate + H+ + H2O + Sulfite  (cytosol)
   Genes: SEED_fig_1060_7_peg_1529

7. FMN dependent monooxygenase  isethionate
   O2 + Flavin mononucleotide reduced + Isethionate => FMN + Glycolaldehyde + H+ + H2O + Sulfite  (cytosol)
   Genes: SEED_fig_1060_7_peg_1529

Subsystem: Phosphate and sulfur